1207055.0 (lanl/friendlyNets): Valine, leucine and isoleucine biosynthesis
Organism: Sphingobium sp. C100
13 reactions and 10 genes.
The model file names no subsystems; reactions are grouped by the subsystem or pathway that their identifiers have in BiGG, VMH, KEGG or MetaCyc, so a group may be only a fragment of its pathway.

1. (R)-2,3-Dihydroxy-3-methylpentanoate:NADP+ oxidoreductase (isomerizing) (rxn03435_c0), EC 1.1.1.86
   2,3-Dihydroxy-3-methylvalerate + NADP ⇌ (R)-3-Hydroxy-3-methyl-2-oxopentanoate + NADPH + H+  (cytosol)
   Genes: ETI63269.1

2. L-Valine:pyruvate aminotransferase (rxn00904_c0), EC 2.6.1.66
   Pyruvate + L-Valine ⇌ L-Alanine + 3-Methyl-2-oxobutanoate  (cytosol)
   Genes: ETI58994.1

3. acetyl-CoA:3-methyl-2-oxobutanoate C-acetyltransferase (thioester-hydrolysing, carboxymethyl-forming) (rxn00902_c0), EC 2.3.3.13, 4.1.3.12
   H2O + Acetyl-CoA + 3-Methyl-2-oxobutanoate → 2-Isopropylmalate + CoA + H+  (cytosol)
   Genes: ETI63271.1

4. 2-Isopropylmalate hydro-lyase (rxn02789_c0), EC 4.2.1.33
   2-Isopropylmalate ⇌ H2O + 2-Isopropylmaleate  (cytosol)
   Genes: ETI58538.1 or ETI58540.1 or (ETI58538.1 and ETI58540.1)

5. 3-Isopropylmalate hydro-lyase (rxn02811_c0), EC 4.2.1.33
   3-Isopropylmalate ⇌ 2-Isopropylmaleate + H2O  (cytosol)
   Genes: ETI58538.1 or ETI58540.1 or (ETI58538.1 and ETI58540.1)

6. 3-Isopropylmalate:NAD+ oxidoreductase (rxn03062_c0), EC 1.1.1.85
   NAD + 3-Isopropylmalate ⇌ 2-isopropyl-3-oxosuccinate + NADH + H+  (cytosol)
   Genes: ETI63898.1

7. 2-Oxo-4-methyl-3-carboxypentanoate decarboxylation (rxn01208_c0)
   H+ + 2-isopropyl-3-oxosuccinate → CO2 + 4MOP  (cytosol)

8. L-Isoleucine:NAD+ oxidoreductase(deaminating) (rxn01573_c0), EC 1.4.1.9
   H2O + NAD + L-Isoleucine ⇌ NADH + NH3 + H+ + 3MOP  (cytosol)
   Genes: ETI63843.1

9. (R)-2,3-Dihydroxy-3-methylpentanoate hydro-lyase (rxn03437_c0), EC 4.2.1.9
   2,3-Dihydroxy-3-methylvalerate → H2O + 3MOP  (cytosol)
   Genes: ETI63174.1

10. (2R,3S)-3-methylmalate:NAD+ oxidoreductase (rxn00735_c0), EC 1.1.1.85
   NADH + CO2 + 2-Oxobutyrate ⇌ D-erythro-3-Methylmalate + NAD  (cytosol)
   Genes: ETI63898.1

11. (R)-2,3-Dihydroxy-3-methylbutanoate:NADP+ oxidoreductase (isomerizing) (rxn03068_c0), EC 1.1.1.86
   NADP + 2,3-Dihydroxy-isovalerate ⇌ 2-Oxo-3-hydroxyisovalerate + NADPH + H+  (cytosol)
   Genes: ETI63269.1

12. pyruvate:2-oxobutanoate acetaldehydetransferase (decarboxylating) (rxn08043_c0), EC 2.2.1.6
   Pyruvate + H+ + 2-Oxobutyrate → 2-Aceto-2-hydroxybutanoate + CO2  (cytosol)
   Genes: ETI63268.1 or ETI63266.1

13. (S)-2-Aceto-2-hydroxybutanoate:NADP+ oxidoreductase (isomerizing) (rxn03436_c0), EC 1.1.1.86, 5.4.99.3
   2-Aceto-2-hydroxybutanoate → (R)-3-Hydroxy-3-methyl-2-oxopentanoate  (cytosol)

Genes: ETI63271.1, ETI63269.1, ETI58994.1, ETI58538.1, ETI58540.1, ETI63898.1, ETI63843.1, ETI63174.1, ETI63268.1, ETI63266.1